Pathway: Ubiquinone and other terpenoid-quinone biosynthesis - Xanthomonas sp. SI
KEGG pathway xai00130
Organism: Xanthomonas sp. SI (Prokaryotes > Bacteria > other Gammaproteobacteria > Xanthomonas)
Projected from a reference pathway through KEGG orthologs, so not all of it need apply to this organism.
Only part of this genome's gene assignments is listed here.
Class: Metabolism > Metabolism of cofactors and vitamins

Ubiquinone (UQ), also called coenzyme Q, and plastoquinone (PQ) are electron carriers in oxidative phosphorylation and photosynthesis, respectively. The quinoid nucleus of ubiquinone is derived from the shikimate pathway; 4-hydroxybenzoate is directly formed from chorismate in bacteria, while it can be formed from either chorismate or tyrosine in yeast. The following biosynthesis of terpenoid moiety involves reactions of prenylation, decarboxylation, and three hydroxylations alternating with three methylations. The order of these reactions are somewhat different between bacteria and yeast. Phylloquinone (vitamin K1), menaquinone (vitamin K2), and tocopherol (vitamin E) are fat-soluble vitamins. Phylloquinone is a compound present in all photosynthetic plants serving as a cofactor for photosystem I-mediated electron transport. Menaquinone is an obligatory component of the electron-transfer pathway in bacteria.

Ubiquinone biosynthesis, prokaryotes, chorismate (+ polyprenyl-PP) => ubiquinol (module M00117, partly present)
1) Chorismate <=> 4-Hydroxybenzoate. 4-Hydroxybenzoate + Pyruvate <=> Chorismate (R01302, EC 4.1.3.40). Catalysed by chorismate lyase / 3-hydroxybenzoate synthase: HEP75_04159.
2) 4-Hydroxybenzoate + all-trans-Polyprenyl diphosphate => 4-Hydroxy-3-polyprenylbenzoate. all-trans-Polyprenyl diphosphate + 4-Hydroxybenzoate <=> 4-Hydroxy-3-polyprenylbenzoate + Diphosphate (R05000, EC 2.5.1.39). Catalysed by 4-hydroxybenzoate polyprenyltransferase: HEP75_00445.
3) 4-Hydroxy-3-polyprenylbenzoate => 2-Polyprenylphenol. Reaction R04985.
4) 2-Polyprenylphenol => 2-Polyprenyl-6-hydroxyphenol. Reaction R08768.
5) 2-Polyprenyl-6-hydroxyphenol => 2-Polyprenyl-6-methoxyphenol. 2-Polyprenyl-6-hydroxyphenol + S-Adenosyl-L-methionine <=> 2-Polyprenyl-6-methoxyphenol + S-Adenosyl-L-homocysteine (R08769, EC 2.1.1.222). Catalysed by 2-polyprenyl-6-hydroxyphenyl methylase / 3-demethylubiquinone-9 3-methyltransferase: HEP75_01909.
6) 2-Polyprenyl-6-methoxyphenol => 2-Methoxy-6-all-trans-polyprenyl-1,4-benzoquinol. Reaction R12658.
7) 2-Methoxy-6-all-trans-polyprenyl-1,4-benzoquinol => 5-Methoxy-2-methyl-3-(all-trans-polyprenyl)benzene-1,4-diol. S-Adenosyl-L-methionine + 2-Methoxy-6-all-trans-polyprenyl-1,4-benzoquinol <=> S-Adenosyl-L-homocysteine + 5-Methoxy-2-methyl-3-(all-trans-polyprenyl)benzene-1,4-diol (R09737, EC 2.1.1.201). Catalysed by demethylmenaquinone methyltransferase / 2-methoxy-6-polyprenyl-1,4-benzoquinol methylase: ubiE (HEP75_03466).
8) 5-Methoxy-2-methyl-3-(all-trans-polyprenyl)benzene-1,4-diol => 3-Demethylubiquinol. 5-Methoxy-2-methyl-3-(all-trans-polyprenyl)benzene-1,4-diol + Reduced acceptor + Oxygen <=> 3-Demethylubiquinol + Acceptor + H2O (R12067, EC 1.14.99.60). Catalysed by 3-demethoxyubiquinol 3-hydroxylase: HEP75_03368; 3-demethoxyubiquinol 3-hydroxylase: HEP75_03881.
9) 3-Demethylubiquinol => Ubiquinol. S-Adenosyl-L-methionine + 3-Demethylubiquinol <=> S-Adenosyl-L-homocysteine + Ubiquinol (R12657, EC 2.1.1.64). Catalysed by 2-polyprenyl-6-hydroxyphenyl methylase / 3-demethylubiquinone-9 3-methyltransferase: HEP75_01909.

Further reactions
* 1,4-Dihydroxy-2-naphthoyl-CoA => 1,4-Dihydroxy-2-naphthoate. 1,4-Dihydroxy-2-naphthoyl-CoA + H2O <=> 1,4-Dihydroxy-2-naphthoate + CoA (R07262, EC 3.1.2.28). Catalysed by 1,4-dihydroxy-2-naphthoyl-CoA hydrolase: HEP75_00237.
* Demethylmenaquinol => Menaquinol. Demethylmenaquinol + S-Adenosyl-L-methionine <=> Menaquinol + S-Adenosyl-L-homocysteine (R09736, EC 2.1.1.163). Catalysed by demethylmenaquinone methyltransferase / 2-methoxy-6-polyprenyl-1,4-benzoquinol methylase: ubiE.
* Phylloquinone => Phylloquinol. Phylloquinone + NADH + H+ <=> Phylloquinol + NAD+ (R03816, EC 1.6.5.2). Catalysed by NAD(P)H dehydrogenase (quinone): kefG (HEP75_03775); NAD(P)H dehydrogenase (quinone): HEP75_03316, HEP75_03726; NAD(P)H dehydrogenase (quinone): HEP75_04355.
* Links 2-Polyprenyl-3-methyl-6-methoxy-1,4-benzoquinone and 2-Polyprenyl-3-methyl-5-hydroxy-6-methoxy-1,4-benzoquinone. 2-Polyprenyl-3-methyl-6-methoxy-1,4-benzoquinone + Reduced acceptor + Oxygen <=> 2-Polyprenyl-3-methyl-5-hydroxy-6-methoxy-1,4-benzoquinone + Acceptor + H2O (R08775, EC 1.14.13.-). Catalysed by 3-demethoxyubiquinol 3-hydroxylase: HEP75_03368; 3-demethoxyubiquinol 3-hydroxylase: HEP75_03881.
* Menaquinone => Menaquinol. Menaquinone + H+ + NADH <=> Menaquinol + NAD+ (R02964, EC 1.6.5.2). Catalysed by NAD(P)H dehydrogenase (quinone): kefG; NAD(P)H dehydrogenase (quinone): HEP75_03316, HEP75_03726; NAD(P)H dehydrogenase (quinone): HEP75_04355.
* 3-(4-Hydroxyphenyl)pyruvate => Homogentisate. 3-(4-Hydroxyphenyl)pyruvate + Oxygen <=> Homogentisate + CO2 (R02521, EC 1.13.11.27). Catalysed by 4-hydroxyphenylpyruvate dioxygenase: HEP75_03918.
* 2-Polyprenyl-6-methoxy-1,4-benzoquinone + S-Adenosyl-L-methionine <=> 2-Polyprenyl-3-methyl-6-methoxy-1,4-benzoquinone + S-Adenosyl-L-homocysteine (R08774). Catalysed by demethylmenaquinone methyltransferase / 2-methoxy-6-polyprenyl-1,4-benzoquinol methylase: ubiE.
